SRR9220487.asm1 (Gibbons-Lab/2021_microbiome_course_data): Propanoate metabolism
Organism: an organism or community that the file does not name
5 reactions and 4 genes.
The model file names no subsystems; reactions are grouped by the subsystem or pathway that their identifiers have in BiGG, VMH, KEGG or MetaCyc, so a group may be only a fragment of its pathway.

1. Acetyl-CoA synthase (propionate), EC 6.2.1.17
   ATP + Coenzyme A + Propionate (n-C3:0) → AMP + Propanoyl-CoA + Diphosphate  (cytosol)
   Genes: k141_107_69 or k141_2_33 or k141_51_99

2. PACPT_1
   Coenzyme A + Propionyladenylate ⇌ AMP + Propanoyl-CoA  (cytosol)
   Genes: k141_107_69

3. Propionyl-CoA carboxylase, EC 6.4.1.3
   ATP + Bicarbonate + Propanoyl-CoA → ADP + H+ + (S)-Methylmalonyl-CoA + Phosphate  (cytosol)
   Genes: k141_45_68

4. APAT_1
   ATP + Propionate (n-C3:0) ⇌ Propionyladenylate + Diphosphate  (cytosol)
   Genes: k141_107_69

5. (S)-Methylmalonate semialdehyde:NAD+ oxidoreductase (CoA-propanoylating), EC 1.2.1.27
   Coenzyme A + (S)-Methylmalonate semialdehyde + Nicotinamide adenine dinucleotide → CO2 + Nicotinamide adenine dinucleotide - reduced + Propanoyl-CoA  (cytosol)

Genes: k141_107_69, k141_2_33, k141_51_99, k141_45_68